# Metabolic pathways - Brucella anthropi OAB (part 7 of 9)
KEGG pathway oah01100
Organism: Brucella anthropi OAB (Prokaryotes > Bacteria > Alphaproteobacteria > Brucella)
The steps and any description are KEGG's general ones. This genome's genes are matched to them by orthology.

Further reactions
  CTP <=> CMP. CTP + H2O <=> CMP + Diphosphate (R00515, EC 3.6.1.9, 3.6.1.-). Catalysed by nucleoside triphosphate diphosphatase: DR92_1646; nucleoside triphosphate pyrophosphatase: maf (DR92_2619), maf (DR92_389).
  CMP <=> Cytidine. CMP + H2O <=> Cytidine + Orthophosphate (R00511, EC 3.1.3.5). Catalysed by 5'/3'-nucleotidase: surE.
  Uracil <=> Cytosine. Cytosine + H2O <=> Uracil + Ammonia (R00974, EC 3.5.4.1). Catalysed by cytosine/creatinine deaminase: DR92_3177, DR92_4389.
  CDP <=> CMP. ATP + CMP <=> ADP + CDP (R00512, EC 2.7.4.25). Catalysed by CMP/dCMP kinase: cmk (DR92_220).
  dCTP <=> dUTP. dCTP + H2O <=> dUTP + Ammonia (R02325, EC 3.5.4.13). Catalysed by dCTP deaminase: DR92_2542.
  dUDP <=> dUMP. ATP + dUMP <=> ADP + dUDP (R02098, EC 2.7.4.9). Catalysed by dTMP kinase: tmk.
  D-Lysine <=> 6-Amino-2-oxohexanoate. D-Lysine + 2-Oxo acid <=> 6-Amino-2-oxohexanoate + D-Amino acid (R02851, EC 2.6.1.21). Catalysed by D-alanine transaminase: DR92_2925, DR92_993.
  L-Serine <=> D-Serine (R00589, EC 5.1.1.10). Catalysed by amino-acid racemase: DR92_2391.
  L-Serine <=> Dehydroalanine. L-Serine <=> Dehydroalanine + H2O (R00590, EC 4.3.1.17). Catalysed by L-serine dehydratase: DR92_1508.
  L-Serine <=> 5,10-Methylenetetrahydromethanopterin. L-Serine + 5,6,7,8-Tetrahydromethanopterin <=> 5,10-Methylenetetrahydromethanopterin + Glycine + H2O (R09099, EC 2.1.2.1). Catalysed by glycine hydroxymethyltransferase: DR92_1985.
  D-Glycerate <=> 2-Hydroxy-3-oxopropanoate. D-Glycerate + NAD+ <=> 2-Hydroxy-3-oxopropanoate + NADH + H+ (R01745, EC 1.1.1.60). Catalysed by 2-hydroxy-3-oxopropionate reductase: DR92_2479, DR92_2732.
  D-Glycerate <=> 2-Hydroxy-3-oxopropanoate. D-Glycerate + NADP+ <=> 2-Hydroxy-3-oxopropanoate + NADPH + H+ (R01747, EC 1.1.1.60). Catalysed by 2-hydroxy-3-oxopropionate reductase: DR92_2479, DR92_2732.
  N-Acetyl-D-glucosamine <=> N-Acetyl-alpha-D-glucosamine 1-phosphate. N-Acetyl-D-glucosamine + ATP <=> N-Acetyl-alpha-D-glucosamine 1-phosphate + ADP (R08968, EC 2.7.1.162, 2.7.1.-). Catalysed by N-acetylmuramate 1-kinase: DR92_357.
  Chitobiose <=> N-Acetyl-D-glucosamine. Chitobiose + H2O <=> 2 N-Acetyl-D-glucosamine (R00022, EC 3.2.1.52). Catalysed by beta-N-acetylhexosaminidase: DR92_1809.
  Uroporphyrinogen I <=> Coproporphyrinogen I. Uroporphyrinogen I <=> Coproporphyrinogen I + 4 CO2 (R04972, EC 4.1.1.37). Catalysed by uroporphyrinogen decarboxylase: hemE.
  Heme <=> Heme O. Heme + H2O + trans,trans-Farnesyl diphosphate <=> Heme O + Diphosphate (R07411, EC 2.5.1.141). Catalysed by heme o synthase: cyoE (DR92_2357).
  Heme O <=> Heme A. Heme O + H2O + 2 Acceptor <=> Heme A + 2 Reduced acceptor (R07412, EC 1.17.99.9). Catalysed by heme a synthase: DR92_1954.
  Hydroxyproline <=> L-1-Pyrroline-3-hydroxy-5-carboxylate. Hydroxyproline + NAD+ <=> L-1-Pyrroline-3-hydroxy-5-carboxylate + NADH + H+ (R03291, EC 1.5.1.2). Catalysed by pyrroline-5-carboxylate reductase: proC.
  Hydroxyproline <=> L-1-Pyrroline-3-hydroxy-5-carboxylate. Hydroxyproline + NADP+ <=> L-1-Pyrroline-3-hydroxy-5-carboxylate + NADPH + H+ (R03293, EC 1.5.1.2). Catalysed by pyrroline-5-carboxylate reductase: proC.
  alpha-D-Ribose 1-phosphate <=> D-Ribose 5-phosphate (R01057, EC 5.4.2.2). Catalysed by phosphoglucomutase: pgm.
  UMP <=> UTP. UTP + H2O <=> UMP + Diphosphate (R00662, EC 3.6.1.9, 3.6.1.-). Catalysed by nucleoside triphosphate diphosphatase: DR92_1646; nucleoside triphosphate pyrophosphatase: maf.
  UMP <=> Uridine. UMP + H2O <=> Uridine + Orthophosphate (R00963, EC 3.1.3.5). Catalysed by 5'/3'-nucleotidase: surE.
  UMP <=> Uracil. UMP + Diphosphate <=> Uracil + 5-Phospho-alpha-D-ribose 1-diphosphate (R00966, EC 2.4.2.9). Catalysed by uracil phosphoribosyltransferase: upp (DR92_879).
  Thiamin diphosphate <=> Thiamin triphosphate. Thiamin diphosphate + ADP <=> Thiamin triphosphate + AMP (R11319, EC 2.7.4.3). Catalysed by adenylate kinase: DR92_1469.
  Inositol 1-phosphate <=> myo-Inositol. Inositol 1-phosphate + H2O <=> myo-Inositol + Orthophosphate (R01185, EC 3.1.3.25). Catalysed by myo-inositol-1(or 4)-monophosphatase: DR92_2649, DR92_3460, suhB.
  myo-Inositol <=> 2,4,6/3,5-Pentahydroxycyclohexanone. myo-Inositol + NAD+ <=> 2,4,6/3,5-Pentahydroxycyclohexanone + NADH + H+ (R01183, EC 1.1.1.18). Catalysed by myo-inositol 2-dehydrogenase / D-chiro-inositol 1-dehydrogenase: idhA (DR92_2656).
  2,4,6/3,5-Pentahydroxycyclohexanone <=> 3D-3,5/4-Trihydroxycyclohexane-1,2-dione. 2,4,6/3,5-Pentahydroxycyclohexanone <=> 3D-3,5/4-Trihydroxycyclohexane-1,2-dione + H2O (R02782, EC 4.2.1.44). Catalysed by inosose dehydratase: DR92_2652.
  3D-3,5/4-Trihydroxycyclohexane-1,2-dione <=> 5-Deoxy-D-glucuronate. 3D-3,5/4-Trihydroxycyclohexane-1,2-dione + H2O <=> 5-Deoxy-D-glucuronate (R08603, EC 3.7.1.22). Catalysed by 3D-(3,5/4)-trihydroxycyclohexane-1,2-dione acylhydrolase (decyclizing): DR92_2653.
  5-Deoxy-D-glucuronate <=> 2-Deoxy-5-keto-D-gluconic acid (R08503, EC 5.3.1.30). Catalysed by 5-deoxy-glucuronate isomerase: DR92_2651.
  Menaquinone <=> Menaquinol. Menaquinone + H+ + NADH <=> Menaquinol + NAD+ (R02964, EC 1.6.5.2). Catalysed by NAD(P)H dehydrogenase (quinone): wrbA (DR92_1630).
  4-Hydroxybenzoate <=> 3,4-Dihydroxybenzoate. 4-Hydroxybenzoate + Oxygen + NADPH + H+ <=> 3,4-Dihydroxybenzoate + NADP+ + H2O (R01298, EC 1.14.13.2). Catalysed by p-hydroxybenzoate 3-monooxygenase: pobA (DR92_2769).
  2-Polyprenyl-6-methoxyphenol <=> 2-Polyprenyl-6-methoxy-1,4-benzoquinone. 2-Polyprenyl-6-methoxyphenol + Oxygen <=> 2-Polyprenyl-6-methoxy-1,4-benzoquinone + H2O (R08773, EC 1.14.13.-). Catalysed by 2-octaprenyl-6-methoxyphenol hydroxylase: DR92_2848, DR92_498.
  2-Polyprenyl-6-methoxy-1,4-benzoquinone <=> 2-Polyprenyl-3-methyl-6-methoxy-1,4-benzoquinone. 2-Polyprenyl-6-methoxy-1,4-benzoquinone + S-Adenosyl-L-methionine <=> 2-Polyprenyl-3-methyl-6-methoxy-1,4-benzoquinone + S-Adenosyl-L-homocysteine (R08774). Catalysed by demethylmenaquinone methyltransferase / 2-methoxy-6-polyprenyl-1,4-benzoquinol methylase: DR92_880.
  Links Ubiquinol and Ubiquinone. 2 Ubiquinol + Oxygen + 4 H+ <=> 2 Ubiquinone + 2 H2O + 4 H+ (R11325, EC 7.1.1.7). Catalysed by cytochrome bd ubiquinol oxidase subunit I: DR92_2946; cytochrome bd ubiquinol oxidase subunit II: cydB (DR92_2945).
  Links Ubiquinol and Ubiquinone. 2 Ubiquinol + Oxygen + 8 H+ <=> 2 Ubiquinone + 2 H2O + 8 H+ (R11335, EC 7.1.1.3). Catalysed by cytochrome o ubiquinol oxidase subunit II: cyoA (DR92_202); cytochrome o ubiquinol oxidase subunit I: cyoB (DR92_201).
  Carboxynorspermidine <=> Norspermidine. Carboxynorspermidine <=> Norspermidine + CO2 (R09082, EC 4.1.1.96). Catalysed by carboxynorspermidine decarboxylase: nspC (DR92_2502).
  meso-2,6-Diaminoheptanedioate <=> UDP-N-acetylmuramoyl-L-alanyl-gamma-D-glutamyl-meso-2,6-diaminopimelate. ATP + UDP-N-acetylmuramoyl-L-alanyl-D-glutamate + meso-2,6-Diaminoheptanedioate <=> ADP + Orthophosphate + UDP-N-acetylmuramoyl-L-alanyl-gamma-D-glutamyl-meso-2,6-diaminopimelate (R02788, EC 6.3.2.13). Catalysed by UDP-N-acetylmuramoyl-L-alanyl-D-glutamate--2,6-diaminopimelate ligase: murE (DR92_1223).
  UDP-N-acetylmuramoyl-L-alanyl-gamma-D-glutamyl-meso-2,6-diaminopimelate <=> UDP-N-acetylmuramoyl-L-alanyl-D-glutamyl-6-carboxy-L-lysyl-D-alanyl-D-alanine. ATP + UDP-N-acetylmuramoyl-L-alanyl-gamma-D-glutamyl-meso-2,6-diaminopimelate + D-Alanyl-D-alanine <=> ADP + Orthophosphate + UDP-N-acetylmuramoyl-L-alanyl-D-glutamyl-6-carboxy-L-lysyl-D-alanyl-D-alanine (R04617, EC 6.3.2.10). Catalysed by UDP-N-acetylmuramoyl-tripeptide--D-alanyl-D-alanine ligase: murF (DR92_1224).
  UDP-N-acetylmuramoyl-L-alanyl-D-glutamyl-6-carboxy-L-lysyl-D-alanyl-D-alanine <=> Undecaprenyl-diphospho-N-acetylmuramoyl-L-alanyl-D-glutamyl-meso-2,6-diaminopimeloyl-D-alanyl-D-alanine. UDP-N-acetylmuramoyl-L-alanyl-D-glutamyl-6-carboxy-L-lysyl-D-alanyl-D-alanine + di-trans,poly-cis-Undecaprenyl phosphate <=> UMP + Undecaprenyl-diphospho-N-acetylmuramoyl-L-alanyl-D-glutamyl-meso-2,6-diaminopimeloyl-D-alanyl-D-alanine (R05630, EC 2.7.8.13). Catalysed by phospho-N-acetylmuramoyl-pentapeptide-transferase: mraY (DR92_1225).
  Undecaprenyl-diphospho-N-acetylmuramoyl-L-alanyl-D-glutamyl-meso-2,6-diaminopimeloyl-D-alanyl-D-alanine <=> Undecaprenyl-diphospho-N-acetylmuramoyl-(N-acetylglucosamine)-L-alanyl-D-glutamyl-meso-2,6-diaminopimeloyl-D-alanyl-D-alanine. Undecaprenyl-diphospho-N-acetylmuramoyl-L-alanyl-D-glutamyl-meso-2,6-diaminopimeloyl-D-alanyl-D-alanine + UDP-N-acetyl-alpha-D-glucosamine <=> Undecaprenyl-diphospho-N-acetylmuramoyl-(N-acetylglucosamine)-L-alanyl-D-glutamyl-meso-2,6-diaminopimeloyl-D-alanyl-D-alanine + UDP (R05032, EC 2.4.1.227). Catalysed by UDP-N-acetylglucosamine--N-acetylmuramyl-(pentapeptide) pyrophosphoryl-undecaprenol N-acetylglucosamine transferase: murG (DR92_1228).
  UDP-glucose <=> D-Glucose 1-phosphate. UDP-glucose + H2O <=> UMP + D-Glucose 1-phosphate (R00287, EC 3.6.1.9). Catalysed by nucleoside triphosphate diphosphatase: DR92_1646.
  UDP-glucose <=> alpha,alpha'-Trehalose 6-phosphate. UDP-glucose + alpha-D-Glucose 6-phosphate <=> UDP + alpha,alpha'-Trehalose 6-phosphate (R02737, EC 2.4.1.15). Catalysed by trehalose 6-phosphate synthase: otsA (DR92_2197).
  alpha,alpha'-Trehalose 6-phosphate <=> alpha,alpha-Trehalose. alpha,alpha'-Trehalose 6-phosphate + H2O <=> alpha,alpha-Trehalose + Orthophosphate (R02778, EC 3.1.3.12). Catalysed by trehalose 6-phosphate phosphatase: otsB (DR92_2198).
  Cellobiose <=> D-Glucose. Cellobiose + H2O <=> 2 D-Glucose (R00306, EC 3.2.1.21). Catalysed by beta-glucosidase: DR92_3781.
  Cellodextrin <=> Cellobiose. Cellodextrin + (n-2) H2O <=> (n-2) D-Glucose + Cellobiose (R02887, EC 3.2.1.21). Catalysed by beta-glucosidase: DR92_3781.
  beta-D-Glucoside <=> D-Glucose. beta-D-Glucoside + H2O <=> D-Glucose + ROH (R03527, EC 3.2.1.21). Catalysed by beta-glucosidase: DR92_3781.
  D-Glucuronolactone <=> D-Glucarate. D-Glucuronolactone + NAD+ + 2 H2O <=> D-Glucarate + NADH + H+ (R02957, EC 1.2.1.3). Catalysed by aldehyde dehydrogenase (NAD+): aldA, DR92_3672, DR92_848.
  2,5-Dioxopentanoate <=> 2-Oxoglutarate. 2,5-Dioxopentanoate + NAD+ + H2O <=> 2-Oxoglutarate + NADH + H+ (R11768, EC 1.2.1.-). Catalysed by alpha-ketoglutaric semialdehyde dehydrogenase: DR92_31.
  3-Dehydro-L-gulonate <=> 3-Dehydro-L-gulonate 6-phosphate. 3-Dehydro-L-gulonate + ATP <=> 3-Dehydro-L-gulonate 6-phosphate + ADP (R07127, EC 2.7.1.53). Catalysed by L-xylulokinase: DR92_3424, DR92_3587.
  L-Xylulose <=> L-Xylulose 5-phosphate. ATP + L-Xylulose <=> ADP + L-Xylulose 5-phosphate (R01901, EC 2.7.1.53). Catalysed by L-xylulokinase: DR92_3424, DR92_3587.
  O-Succinyl-L-homoserine <=> L-Homocysteine. O-Succinyl-L-homoserine + Hydrogen sulfide <=> L-Homocysteine + Succinate (R01288, EC 2.5.1.-). Catalysed by O-succinylhomoserine sulfhydrylase: metZ (DR92_2543).
  Indole-3-acetaldehyde <=> Indole-3-acetate. Indole-3-acetaldehyde + NAD+ + H2O <=> Indole-3-acetate + NADH + H+ (R02678, EC 1.2.1.3). Catalysed by aldehyde dehydrogenase (NAD+): aldA, DR92_3672, DR92_848.
  (Indol-3-yl)acetamide <=> Indole-3-acetate. (Indol-3-yl)acetamide + H2O <=> Indole-3-acetate + Ammonia (R03096, EC 3.5.1.4). Catalysed by amidase: DR92_3179, DR92_4003.
  3-Oxoadipyl-CoA <=> 3-Oxoadipate. Succinyl-CoA + 3-Oxoadipate <=> Succinate + 3-Oxoadipyl-CoA (R02990, EC 2.8.3.6). Catalysed by 3-oxoadipate CoA-transferase, alpha subunit: DR92_2772; 3-oxoadipate CoA-transferase, beta subunit: DR92_2773.
  L-Formylkynurenine <=> Formylanthranilate. L-Formylkynurenine + H2O <=> Formylanthranilate + L-Alanine (R03936, EC 3.7.1.3). Catalysed by kynureninase: DR92_4233.
  Formylanthranilate <=> Anthranilate. Formylanthranilate + H2O <=> Formate + Anthranilate (R00988, EC 3.5.1.9). Catalysed by arylformamidase: DR92_3853, DR92_4251.
  Anthranilate <=> L-Kynurenine. L-Kynurenine + H2O <=> Anthranilate + L-Alanine (R00987, EC 3.7.1.3). Catalysed by kynureninase: DR92_4233.
  3-Hydroxyanthranilate <=> Cinnavalininate. 2 3-Hydroxyanthranilate + 4 Oxygen <=> Cinnavalininate + 2 Superoxide + 2 Hydrogen peroxide + 2 H+ (R02670, EC 1.11.1.6). Catalysed by catalase: katA (DR92_3449), DR92_4484.
  Nicotinate D-ribonucleotide <=> Nicotinate. Nicotinate D-ribonucleotide + Diphosphate + ADP + Orthophosphate <=> Nicotinate + 5-Phospho-alpha-D-ribose 1-diphosphate + ATP + H2O + H+ (R01724, EC 6.3.4.21). Catalysed by nicotinate phosphoribosyltransferase: pncB (DR92_122).
  Nicotinate <=> Nicotinamide. Nicotinamide + H2O <=> Nicotinate + Ammonia (R01268, EC 3.5.1.19). Catalysed by nicotinamidase/pyrazinamidase: DR92_1191.
  Nicotinate D-ribonucleotide <=> Deamino-NAD+. Deamino-NAD+ + H2O <=> AMP + Nicotinate D-ribonucleotide (R03004, EC 3.6.1.22, 3.6.1.9). Catalysed by NAD+ diphosphatase: DR92_232; nucleoside triphosphate diphosphatase: DR92_1646.
  Nicotinate D-ribonucleotide <=> Nicotinate D-ribonucleoside. Nicotinate D-ribonucleotide + H2O <=> Nicotinate D-ribonucleoside + Orthophosphate (R03346, EC 3.1.3.5). Catalysed by 5'/3'-nucleotidase: surE.
  NAD+ <=> NADP+. ATP + NAD+ <=> ADP + NADP+ (R00104, EC 2.7.1.23). Catalysed by NAD+ kinase: DR92_1757.
  NAD+ <=> NADP+. NADPH + NAD+ + H+ <=> NADP+ + NADH + H+ (R13176, EC 7.1.1.1). Catalysed by proton-translocating NAD(P)+ transhydrogenase subunit alpha: DR92_948, DR92_949; proton-translocating NAD(P)+ transhydrogenase subunit beta: pntB (DR92_950).
  dGDP <=> dGTP. dGTP + Pyruvate <=> dGDP + Phosphoenolpyruvate (R01858, EC 2.7.1.40). Catalysed by pyruvate kinase: pyk.
  dGDP <=> dGMP. ATP + dGMP <=> ADP + dGDP (R02090, EC 2.7.4.8). Catalysed by guanylate kinase: gmk.
  dCDP <=> dCMP. ATP + dCMP <=> ADP + dCDP (R01665, EC 2.7.4.25). Catalysed by CMP/dCMP kinase: cmk.
  Links Enzyme N6-(lipoyl)lysine + 4-Methyl-2-oxopentanoate and [Dihydrolipoyllysine-residue (2-methylpropanoyl)transferase] S-(3-methylbutanoyl)dihydrolipoyllysine. 4-Methyl-2-oxopentanoate + Enzyme N6-(lipoyl)lysine <=> [Dihydrolipoyllysine-residue (2-methylpropanoyl)transferase] S-(3-methylbutanoyl)dihydrolipoyllysine + CO2 (R01702, EC 1.2.4.4). Catalysed by 2-oxoisovalerate dehydrogenase E1 component subunit alpha: bkdA1; 2-oxoisovalerate dehydrogenase E1 component subunit beta: bkdA2.
  L-Alanine <=> Pyruvate. L-Alanine + NAD+ + H2O <=> Pyruvate + Ammonia + NADH + H+ (R00396, EC 1.4.1.1). Catalysed by alanine dehydrogenase: ald (DR92_4095).
  L-Alanine <=> L-Aspartate. L-Aspartate <=> L-Alanine + CO2 (R00397, EC 4.1.1.12). Catalysed by aspartate 4-decarboxylase: aspD.
  L-Alanine <=> D-Alanine (R00401, EC 5.1.1.1). Catalysed by alanine racemase: alr (DR92_1011).
  2,3-Dihydroxytoluene <=> 2-Hydroxy-6-keto-2,4-heptadienoate. 2,3-Dihydroxytoluene + Oxygen <=> 2-Hydroxy-6-keto-2,4-heptadienoate (R04089, EC 1.13.11.2). Catalysed by catechol 2,3-dioxygenase: DR92_1838.
  Formate <=> CO2. Formate + NAD+ <=> H+ + CO2 + NADH (R00519, EC 1.17.1.9). Catalysed by formate dehydrogenase major subunit: DR92_3645, DR92_3646; formate dehydrogenase iron-sulfur subunit: fdxH (DR92_3644); formate dehydrogenase subunit gamma: DR92_3643.
  L-Citrulline <=> L-Arginine. L-Arginine + H2O <=> L-Citrulline + Ammonia (R00552, EC 3.5.3.6). Catalysed by arginine deiminase: arcA (DR92_4660).
  4-Guanidinobutanamide <=> 4-Guanidinobutanoate. 4-Guanidinobutanamide + H2O <=> 4-Guanidinobutanoate + Ammonia (R03180, EC 3.5.1.4). Catalysed by amidase: DR92_3179, DR92_4003.
  L-Arginine <=> D-Arginine (R00567, EC 5.1.1.10). Catalysed by amino-acid racemase: DR92_2391.
  D-Arginine <=> 5-Guanidino-2-oxopentanoate. D-Arginine + 2-Oxo acid <=> 5-Guanidino-2-oxopentanoate + D-Amino acid (R02924, EC 2.6.1.21). Catalysed by D-alanine transaminase: DR92_2925, DR92_993.
  Indole <=> L-Tryptophan. L-Serine + Indole <=> L-Tryptophan + H2O (R00674, EC 4.2.1.20). Catalysed by tryptophan synthase alpha chain: trpA; tryptophan synthase beta chain: trpB.
  3-Dehydroshikimate <=> Shikimate. Shikimate + NAD+ <=> 3-Dehydroshikimate + NADH + H+ (R06847, EC 1.1.1.24). Catalysed by quinate/shikimate dehydrogenase (NAD+): DR92_3819.
  Pyridoxal phosphate <=> Pyridoxamine phosphate. Pyridoxamine phosphate + H2O + Oxygen <=> Pyridoxal phosphate + Ammonia + Hydrogen peroxide (R00277, EC 1.4.3.5). Catalysed by pyridoxamine 5'-phosphate oxidase: pdxH.
  Pyridoxamine phosphate <=> Pyridoxamine. ATP + Pyridoxamine <=> ADP + Pyridoxamine phosphate (R02493, EC 2.7.1.35). Catalysed by pyridoxine kinase: DR92_4115, DR92_622.
  D-Gluconic acid <=> D-Glucono-1,5-lactone. D-Glucono-1,5-lactone + H2O <=> D-Gluconic acid (R01519, EC 3.1.1.17). Catalysed by gluconolactonase: DR92_4348.
  D-Glucono-1,5-lactone <=> beta-D-Glucose. beta-D-Glucose + NAD+ <=> D-Glucono-1,5-lactone + NADH + H+ (R01520, EC 1.1.1.47). Catalysed by glucose 1-dehydrogenase: DR92_735.
  D-Glucono-1,5-lactone <=> beta-D-Glucose. beta-D-Glucose + NADP+ <=> D-Glucono-1,5-lactone + NADPH + H+ (R01521, EC 1.1.1.47). Catalysed by glucose 1-dehydrogenase: DR92_735.
  D-Glucono-1,5-lactone <=> D-Glucose. D-Glucose + Ubiquinone <=> D-Glucono-1,5-lactone + Ubiquinol (R06620, EC 1.1.5.2). Catalysed by quinoprotein glucose dehydrogenase: DR92_13.
  D-Gluconic acid <=> 6-Phospho-D-gluconate. ATP + D-Gluconic acid <=> ADP + 6-Phospho-D-gluconate (R01737, EC 2.7.1.12). Catalysed by gluconokinase: DR92_2737.
  2-Dehydro-3-deoxy-D-gluconate <=> (4S)-4,6-Dihydroxy-2,5-dioxohexanoate. 2-Dehydro-3-deoxy-D-gluconate + NAD+ <=> (4S)-4,6-Dihydroxy-2,5-dioxohexanoate + NADH + H+ (R01542, EC 1.1.1.127). Catalysed by 2-dehydro-3-deoxy-D-gluconate 5-dehydrogenase: DR92_943.
  O-Phospho-L-serine <=> L-Cysteine. O-Phospho-L-serine + Hydrogen sulfide <=> L-Cysteine + Orthophosphate (R07274, EC 2.5.1.47). Catalysed by cysteine synthase: DR92_1635, cysK.
  O-Phospho-L-serine <=> S-Sulfo-L-cysteine. O-Phospho-L-serine + Thiosulfate <=> S-Sulfo-L-cysteine + Orthophosphate (R12092, EC 2.8.5.1). Catalysed by S-sulfo-L-cysteine synthase (3-phospho-L-serine-dependent): DR92_2288.
  Thiamine <=> 5-(2-Hydroxyethyl)-4-methylthiazole + 4-Amino-5-hydroxymethyl-2-methylpyrimidine. Thiamine + H2O <=> 4-Amino-5-hydroxymethyl-2-methylpyrimidine + 5-(2-Hydroxyethyl)-4-methylthiazole + H+ (R02133, EC 3.5.99.2). Catalysed by thiaminase (transcriptional activator TenA): DR92_2445, tenA (DR92_29).
  4-Amino-5-aminomethyl-2-methylpyrimidine <=> 4-Amino-5-hydroxymethyl-2-methylpyrimidine. 4-Amino-5-aminomethyl-2-methylpyrimidine + H2O <=> 4-Amino-5-hydroxymethyl-2-methylpyrimidine + Ammonia (R09993, EC 3.5.99.2). Catalysed by thiaminase (transcriptional activator TenA): DR92_2445, tenA.
  dTTP <=> dTMP. dTTP + H2O <=> dTMP + Diphosphate (R11323, EC 3.6.1.9, 3.6.1.-). Catalysed by nucleoside triphosphate diphosphatase: DR92_1646; nucleoside triphosphate pyrophosphatase: maf.
  Thymidine <=> dTMP. dTMP + H2O <=> Thymidine + Orthophosphate (R01569, EC 3.1.3.5, 3.1.3.89). Catalysed by 5'/3'-nucleotidase: surE; 5'-nucleotidase: DR92_2100.
  7,8-Diaminononanoate <=> 8-Amino-7-(carboxyamino)nonanoate. 7,8-Diaminononanoate + CO2 <=> 8-Amino-7-(carboxyamino)nonanoate (R12933, EC 6.3.3.3). Catalysed by dethiobiotin synthetase: bioD.
  3-Hydroxypimeloyl-CoA <=> 3-Oxopimeloyl-CoA. 3-Hydroxypimeloyl-CoA + NAD+ <=> 3-Oxopimeloyl-CoA + NADH + H+ (R05305, EC 1.1.1.35). Catalysed by 3-hydroxyacyl-CoA dehydrogenase / enoyl-CoA hydratase / 3-hydroxybutyryl-CoA epimerase: DR92_4224; 3-hydroxyacyl-CoA dehydrogenase: DR92_4236.
  Biotin <=> Biotinyl-5'-AMP. ATP + Biotin <=> Diphosphate + Biotinyl-5'-AMP (R01074, EC 6.3.4.15). Catalysed by BirA family transcriptional regulator, biotin operon repressor / biotin---[acetyl-CoA-carboxylase] ligase: DR92_1870.
  Biotinyl-5'-AMP <=> Holo-[carboxylase]. Biotinyl-5'-AMP + Apo-[carboxylase] <=> AMP + Holo-[carboxylase] (R05145, EC 6.3.4.15). Catalysed by BirA family transcriptional regulator, biotin operon repressor / biotin---[acetyl-CoA-carboxylase] ligase: DR92_1870.
  (S)-Allantoin <=> (R)(-)-Allantoin (R03925, EC 5.1.99.3). Catalysed by allantoin racemase: DR92_3825.
  (S)-Ureidoglycine <=> (S)-Ureidoglycolate. (S)-Ureidoglycine + H2O <=> (S)-Ureidoglycolate + Ammonia (R05554, EC 3.5.3.26). Catalysed by (S)-ureidoglycine aminohydrolase: DR92_2491.
  (S)-Ureidoglycolate <=> Urea. (S)-Ureidoglycolate <=> Glyoxylate + Urea (R00776, EC 4.3.2.3). Catalysed by ureidoglycolate lyase: DR92_2247.
  Urea <=> HCO3-. Urea + 2 H2O <=> HCO3- + 2 Ammonia (R13420, EC 3.5.1.5). Catalysed by urease subunit alpha: ureC (DR92_1905), ureC (DR92_2605); urease subunit beta: ureB (DR92_1906), ureB1 (DR92_2607); urease subunit gamma: ureA (DR92_1907), ureA1 (DR92_2609).
  HCO3- <=> CO2. HCO3- + H+ <=> CO2 + H2O (R10092, EC 4.2.1.1). Catalysed by carbonic anhydrase: DR92_3651, DR92_624.
  4a-Hydroxytetrahydrobiopterin <=> Dihydrobiopterin. 4a-Hydroxytetrahydrobiopterin <=> Dihydrobiopterin + H2O (R04734, EC 4.2.1.96). Catalysed by 4a-hydroxytetrahydrobiopterin dehydratase: DR92_153.
  Tetrahydrobiopterin <=> 7,8-Dihydrobiopterin. Tetrahydrobiopterin + NADP+ <=> 7,8-Dihydrobiopterin + NADPH + H+ (R11765, EC 1.5.1.3). Catalysed by dihydrofolate reductase: DR92_1279.
  L-Ornithine <=> L-Proline. L-Ornithine <=> L-Proline + Ammonia (R00671, EC 4.3.1.12). Catalysed by ornithine cyclodeaminase: DR92_1038.
  Naringenin <=> Naringenin 7-O-beta-D-glucoside. Naringenin 7-O-beta-D-glucoside + H2O <=> Naringenin + beta-D-Glucose (R13081, EC 3.2.1.21). Catalysed by beta-glucosidase: DR92_3781.
  (S)-4-Hydroxymandelonitrile <=> Dhurrin. Dhurrin + H2O <=> (S)-4-Hydroxymandelonitrile + beta-D-Glucose (R10035, EC 3.2.1.21). Catalysed by beta-glucosidase: DR92_3781.
  Reduced FMN <=> FMN. Reduced FMN + NADP+ <=> FMN + NADPH + H+ (R05706, EC 1.5.1.38). Catalysed by FMN reductase: DR92_4248.
  Reduced FMN <=> Dimethylbenzimidazole. Reduced FMN + Oxygen <=> Dimethylbenzimidazole + D-Erythrose 4-phosphate + H2O (R09083, EC 1.13.11.79). Catalysed by 5,6-dimethylbenzimidazole synthase: bluB (DR92_891).
  Reduced FMN <=> Prenylated FMNH2. Dimethylallyl phosphate + Reduced FMN <=> Prenylated FMNH2 + Orthophosphate (R11225, EC 2.5.1.129). Catalysed by flavin prenyltransferase: DR92_3383, DR92_4704.
  Formaldehyde <=> Formate. Formaldehyde + NAD+ + H2O <=> Formate + NADH + H+ (R00604, EC 1.2.1.46). Catalysed by glutathione-independent formaldehyde dehydrogenase: fdhA (DR92_3033).
  S-(Hydroxymethyl)glutathione <=> S-Formylglutathione. S-(Hydroxymethyl)glutathione + NAD+ <=> S-Formylglutathione + NADH + H+ (R06983, EC 1.1.1.284). Catalysed by S-(hydroxymethyl)glutathione dehydrogenase / alcohol dehydrogenase: DR92_103.
  S-Formylglutathione <=> Formate. S-Formylglutathione + H2O <=> Formate + Glutathione (R00527, EC 3.1.2.12). Catalysed by S-formylglutathione hydrolase: fghA (DR92_106).
  Dimethylamine <=> Methylamine. Dimethylamine + H2O + Electron-transferring flavoprotein <=> Methylamine + Formaldehyde + Reduced electron-transferring flavoprotein (R01588, EC 1.5.8.1). Catalysed by dimethylamine/trimethylamine dehydrogenase: hdh (DR92_3227).
  Trimethylamine <=> Dimethylamine. Trimethylamine + H2O + Electron-transferring flavoprotein <=> Dimethylamine + Formaldehyde + Reduced electron-transferring flavoprotein (R02511, EC 1.5.8.2). Catalysed by dimethylamine/trimethylamine dehydrogenase: hdh.
  D-Galacturonate <=> D-Galactaro-1,5-lactone. D-Galacturonate + NAD+ <=> D-Galactaro-1,5-lactone + NADH + H+ (R10841, EC 1.1.1.203). Catalysed by uronate dehydrogenase: DR92_3082.
  Molybdoenzyme molybdenum cofactor <=> Guanylyl molybdenum cofactor. Molybdoenzyme molybdenum cofactor + GTP <=> Guanylyl molybdenum cofactor + Diphosphate (R11581, EC 2.7.7.77). Catalysed by molybdenum cofactor guanylyltransferase: DR92_1740.
  5-Oxoproline <=> L-Glutamate. ATP + 5-Oxoproline + 2 H2O <=> ADP + Orthophosphate + L-Glutamate (R00251, EC 3.5.2.9). Catalysed by 5-oxoprolinase (ATP-hydrolysing): DR92_2685.
  Propanoate <=> Propanoyl-CoA. ATP + Propanoate + CoA <=> AMP + Diphosphate + Propanoyl-CoA (R00925, EC 6.2.1.1, 6.2.1.17). Catalysed by acetyl-CoA synthetase: DR92_3394, acs; propionyl-CoA synthetase: DR92_736.
  Propanoate <=> Propanoyl-CoA. Acetyl-CoA + Propanoate <=> Acetate + Propanoyl-CoA (R00928, EC 2.8.3.1). Catalysed by propionate CoA-transferase: DR92_410.
  Propanoate <=> Propanoyl phosphate. ATP + Propanoate <=> ADP + Propanoyl phosphate (R01353, EC 2.7.2.1). Catalysed by acetate kinase: ackA.
  D-Tagatose 6-phosphate <=> D-Fructose 6-phosphate (R11623, EC 5.1.3.40). Catalysed by D-tagatose 6-phosphate 4-epimerase: DR92_19.
  myo-Inositol 4-phosphate <=> myo-Inositol. myo-Inositol 4-phosphate + H2O <=> myo-Inositol + Orthophosphate (R01186, EC 3.1.3.25). Catalysed by myo-inositol-1(or 4)-monophosphatase: DR92_2649, DR92_3460, suhB.
  Glycerone <=> Glycerone phosphate. Phosphoenolpyruvate + Glycerone <=> Pyruvate + Glycerone phosphate (R01012, EC 2.7.1.121). Catalysed by phosphoenolpyruvate---glycerone phosphotransferase subunit DhaK: DR92_3876, DR92_4182, DR92_4184; phosphoenolpyruvate---glycerone phosphotransferase subunit DhaL: DR92_3877, dhaL (DR92_4181), dhaL (DR92_4183).
  Agmatine <=> N-Carbamoylputrescine. Agmatine + H2O <=> N-Carbamoylputrescine + Ammonia (R01416, EC 3.5.3.12). Catalysed by agmatine deiminase: DR92_597.
  4-Aminobutyraldehyde <=> 4-Aminobutanoate. 4-Aminobutyraldehyde + NADP+ + H2O <=> 4-Aminobutanoate + NADPH + H+ (R01986, EC 1.2.1.3). Catalysed by aldehyde dehydrogenase (NAD+): aldA, DR92_3672, DR92_848.
  4-Aminobutyraldehyde <=> 4-Aminobutanoate. 4-Aminobutyraldehyde + NAD+ + H2O <=> 4-Aminobutanoate + NADH + H+ (R02549, EC 1.2.1.19, 1.2.1.3). Catalysed by aldehyde dehydrogenase (NAD+): aldA, DR92_3672, DR92_848; aminobutyraldehyde dehydrogenase: DR92_3754.
  Carboxyspermidine <=> Spermidine. Carboxyspermidine <=> Spermidine + CO2 (R09081, EC 4.1.1.96). Catalysed by carboxynorspermidine decarboxylase: nspC.
  5-Hydroxy-N-formylkynurenine <=> 5-Hydroxykynurenine. 5-Hydroxy-N-formylkynurenine + H2O <=> 5-Hydroxykynurenine + Formate (R04911, EC 3.5.1.9). Catalysed by arylformamidase: DR92_3853, DR92_4251.
  3,4-Dihydroxymandelaldehyde <=> 3,4-Dihydroxyphenylethyleneglycol. 3,4-Dihydroxyphenylethyleneglycol + NAD+ <=> 3,4-Dihydroxymandelaldehyde + NADH + H+ (R04880, EC 1.1.1.1). Catalysed by alcohol dehydrogenase: DR92_1834; S-(hydroxymethyl)glutathione dehydrogenase / alcohol dehydrogenase: DR92_103; alcohol dehydrogenase, propanol-preferring: DR92_36.
  Creatine <=> Sarcosine. Creatine + H2O <=> Sarcosine + Urea (R01566, EC 3.5.3.3). Catalysed by creatinase: DR92_4431.
  Creatinine <=> Creatine. Creatinine + H2O <=> Creatine (R01884, EC 3.5.2.10). Catalysed by creatinine amidohydrolase: DR92_4392, crnA (DR92_4433), DR92_938.
  Creatinine <=> N-Methylhydantoin. Creatinine + H2O <=> N-Methylhydantoin + Ammonia (R02922, EC 3.5.4.21). Catalysed by cytosine/creatinine deaminase: DR92_3177, DR92_4389.
  L-Glutamate 5-semialdehyde <=> L-Glutamate. L-Glutamate 5-semialdehyde + NAD+ + H2O <=> L-Glutamate + NADH + H+ (R00245, EC 1.2.1.88). Catalysed by RHH-type transcriptional regulator, proline utilization regulon repressor / proline dehydrogenase / delta 1-pyrroline-5-carboxylate dehydrogenase: DR92_2645.
  3'-Phosphoadenylyl sulfate <=> Adenylyl sulfate. 3'-Phosphoadenylyl sulfate + H2O <=> Adenylyl sulfate + Orthophosphate (R00508, EC 3.1.3.7). Catalysed by 3'(2'), 5'-bisphosphate nucleotidase: cysQ (DR92_45).
  Parapyruvate <=> Pyruvate. Parapyruvate <=> 2 Pyruvate (R00008, EC 4.1.3.17). Catalysed by 4-hydroxy-4-methyl-2-oxoglutarate aldolase: DR92_4104.
  Galactitol <=> D-Tagatose. Galactitol + NAD+ <=> D-Tagatose + NADH + H+ (R02928, EC 1.1.1.16). Catalysed by galactitol 2-dehydrogenase / sorbitol dehydrogenase: polS (DR92_2641).
  D-Tagatose <=> D-Tagatose 6-phosphate. ATP + D-Tagatose <=> ADP + D-Tagatose 6-phosphate (R02927, EC 2.7.1.101). Catalysed by tagatose kinase: DR92_18.
  Galactitol <=> Galactitol 1-phosphate. Galactitol + Protein N(pi)-phospho-L-histidine <=> Galactitol 1-phosphate + Protein histidine (R05570, EC 2.7.1.200). Catalysed by galactitol PTS system EIIA component: DR92_4134; galactitol PTS system EIIB component: DR92_4133; galactitol PTS system EIIC component: DR92_4135.
  D-Galactose <=> D-Galactono-1,4-lactone. D-Galactose + NAD+ <=> D-Galactono-1,4-lactone + NADH + H+ (R01094, EC 1.1.1.48). Catalysed by D-galactose 1-dehydrogenase: DR92_986.
  D-Galactose <=> D-Galactono-1,4-lactone. D-Galactose + NADP+ <=> D-Galactono-1,4-lactone + NADPH + H+ (R01097, EC 1.1.1.48). Catalysed by D-galactose 1-dehydrogenase: DR92_986.
  sn-Glycerol 3-phosphate <=> Glycerone phosphate. sn-Glycerol 3-phosphate + NAD+ <=> Glycerone phosphate + NADH + H+ (R00842, EC 1.1.1.94). Catalysed by glycerol-3-phosphate dehydrogenase (NAD(P)+): DR92_515.
  sn-Glycerol 3-phosphate <=> Glycerone phosphate. sn-Glycerol 3-phosphate + NADP+ <=> Glycerone phosphate + NADPH + H+ (R00844, EC 1.1.1.94). Catalysed by glycerol-3-phosphate dehydrogenase (NAD(P)+): DR92_515.
  sn-Glycerol 3-phosphate <=> Glycerol. ATP + Glycerol <=> ADP + sn-Glycerol 3-phosphate (R00847, EC 2.7.1.30). Catalysed by glycerol kinase: glpK (DR92_636).
  sn-Glycerol 3-phosphate <=> Glycerone phosphate. sn-Glycerol 3-phosphate + FAD <=> Glycerone phosphate + FADH2 (R00848, EC 1.1.5.3). Catalysed by glycerol-3-phosphate dehydrogenase: DR92_3426, DR92_3586, DR92_39.
  sn-Glycerol 3-phosphate <=> 1-Acyl-sn-glycerol 3-phosphate. Acyl phosphate + sn-Glycerol 3-phosphate <=> 1-Acyl-sn-glycerol 3-phosphate + Orthophosphate (R12241, EC 2.3.1.275). Catalysed by acyl phosphate:glycerol-3-phosphate acyltransferase: plsY (DR92_2814).
  1,2-Diacyl-sn-glycerol <=> Phosphatidate. ATP + 1,2-Diacyl-sn-glycerol <=> ADP + Phosphatidate (R02240, EC 2.7.1.107). Catalysed by diacylglycerol kinase (ATP): DR92_1589.
  N-Acetyl-D-glucosamine 6-phosphate <=> D-Glucosamine 6-phosphate. N-Acetyl-D-glucosamine 6-phosphate + H2O <=> D-Glucosamine 6-phosphate + Acetate (R02059, EC 3.5.1.25). Catalysed by N-acetylglucosamine-6-phosphate deacetylase: nagA (DR92_1022).
